One subsystem of Path2Models BMID000000142563, a genome-scale metabolic model of Staphylococcus warneri (strain SG1): 18 reactions and 16 genes.
The model assigns no subsystems; reactions are grouped by the KEGG pathway of their KEGG reaction, so a group may be only a fragment of its pathway. Arrows are two-way because the pipeline did not curate directions.

reaction | equation | compartment | EC | gene rule | PMID
D-fructose-1,6-bisphosphate D-glyceraldehyde-3-phosphate-lyase (glycerone-phosphate-forming) | D-fructofuranose 1,6-bisphosphate(4-) ⇌ D-glyceraldehyde 3-phosphate + glycerone phosphate | intracellular | 4.1.2.13 | A284_01445 or A284_03840 | -
D-glyceraldehyde-3-phosphate:NAD+ oxidoreductase (phosphorylating) | H(+) + NADH(2-) + 3-phosphonato-D-glyceroyl phosphate(4-) ⇌ D-glyceraldehyde 3-phosphate + NAD(+) + phosphate | intracellular | 1.2.1.12, 1.2.1.13, 1.2.1.59 | A284_05350 or A284_09440 | -
D-glyceraldehyde-3-phosphate aldose-ketose-isomerase | glycerone phosphate ⇌ D-glyceraldehyde 3-phosphate | intracellular | 5.3.1.1 | A284_09430 | -
Sedoheptulose-7-phosphate:D-glyceraldehyde-3-phosphate glycolaldehyde transferase | sedoheptulose 7-phosphate(2-) + D-glyceraldehyde 3-phosphate ⇌ D-xylulose 5-phosphate(2-) + D-ribose 5-phosphate | intracellular | 2.2.1.1 | A284_06920 | -
D-ribose-5-phosphate aldose-ketose-isomerase | D-ribulose 5-phosphate(2-) ⇌ D-ribose 5-phosphate | intracellular | 5.3.1.20, 5.3.1.6 | A284_02845 | -
D-Ribulose-5-phosphate 3-epimerase | D-xylulose 5-phosphate(2-) ⇌ D-ribulose 5-phosphate(2-) | intracellular | 5.1.3.1 | A284_07505 | -
D-Fructose 6-phosphate:D-glyceraldehyde-3-phosphate glycolaldehyde transferase | D-xylulose 5-phosphate(2-) + D-erythrose 4-phosphate(2-) ⇌ D-glyceraldehyde 3-phosphate + beta-D-fructofuranose 6-phosphate(2-) | intracellular | 2.2.1.1 | A284_06920 | -
D-glyceraldehyde-3-phosphate:NADP+ oxidoreductase (phosphorylating) | H(+) + 3-phosphonato-D-glyceroyl phosphate(4-) + NADPH ⇌ NADP(+) + D-glyceraldehyde 3-phosphate + phosphate | intracellular | 1.2.1.13, 1.2.1.59 | A284_05350 or A284_09440 | -
(S)-malate:NADP+ oxidoreductase | H(+) + oxaloacetate + NADPH ⇌ NADP(+) + (S)-malate | intracellular | 1.1.1.299, 1.1.1.82 | A284_09860 | -
(S)-malate:NAD+ oxidoreductase | H(+) + NADH(2-) + oxaloacetate ⇌ NAD(+) + (S)-malate | intracellular | 1.1.1.299, 1.1.1.37, 1.1.1.38 | A284_09860 | -
(S)-malate:NAD+ oxidoreductase (decarboxylating) | NAD(+) + (S)-malate ⇌ NADH(2-) + CO(2) + pyruvate | intracellular | 1.1.1.38, 1.1.1.39, 1.1.1.40, 4.1.1.3 | A284_05285 | -
ATP:oxaloacetate carboxy-lyase (transphosphorylating;phosphoenolpyruvate-forming) | CO(2) + ADP + phosphoenolpyruvate ⇌ ATP + oxaloacetate | intracellular | 4.1.1.49 | A284_04870 | -
phosphate:oxaloacetate carboxy-lyase (adding phosphate;phosphoenolpyruvate-forming) | H(+) + oxaloacetate + phosphate ⇌ CO(2) + H2O + phosphoenolpyruvate | intracellular | 4.1.1.31 | A284_04870 | -
ATP:pyruvate,phosphate phosphotransferase | pyruvate + ATP + phosphate ⇌ H(+) + diphosphate(3-) + AMP + phosphoenolpyruvate | intracellular | 2.7.9.1 | A284_01410 | -
L-Alanine:2-oxoglutarate aminotransferase | pyruvate + L-glutamate ⇌ 2-oxoglutarate + L-alanine zwitterion | intracellular | 2.6.1.2 | A284_05250 | -
D-Fructose-1,6-bisphosphate 1-phosphohydrolase | H2O + D-fructofuranose 1,6-bisphosphate(4-) ⇌ beta-D-fructofuranose 6-phosphate(2-) + phosphate | intracellular | 3.1.3.11 | A284_01950 or A284_05300 | -
Sedoheptulose 1,7-bisphosphate D-glyceraldehyde-3-phosphate-lyase | D-erythrose 4-phosphate(2-) + glycerone phosphate ⇌ sedoheptulose 1,7-bisphosphate(4-) | intracellular | 4.1.2.-, 4.1.2.13 | A284_01445 or A284_03840 | -
ATP:3-phospho-D-glycerate 1-phosphotransferase | 3-phosphonato-D-glyceroyl phosphate(4-) + ADP ⇌ 3-phospho-D-glycerate + ATP | intracellular | 2.7.2.3 | A284_09435 | -

Subsystem: Carbon fixation in photosynthetic organisms